AGORA2 Mycobacterium abscessus M93: Inositol phosphate metabolism
Organism: Mycobacterium abscessus M93
4 reactions and 2 genes.
Reactions are grouped by the subsystem they have in other AGORA2 strains.

1. Myo-inositol-1-phosphate isomerase (MI1PI), EC 5.5.1.4
   1D-myo-inositol 1-phosphate(2-) <-> D-Glucose 6-phosphate  (cytoplasm)
   Genes: OUW_RS11755

2. Myo-Inositol 1-Phosphatase (MI1PP), EC 3.1.3.25
   Water + 1D-myo-inositol 1-phosphate(2-) -> myo-inositol + hydrogenphosphate  (cytoplasm)
   Genes: OUW_RS14675

3. Myo-Inositol 3-Phosphatase (MI3PP), EC 3.1.3.25
   Water + 1D-myo-inositol 3-phosphate(2-) -> myo-inositol + hydrogenphosphate  (cytoplasm)
   Genes: OUW_RS14675

4. Myo-Inositol 4-Phosphatase (MI4PP), EC 3.1.3.25
   Water + 1D-myo-inositol 4-phosphate(2-) -> myo-inositol + hydrogenphosphate  (cytoplasm)
   Genes: OUW_RS14675